One subsystem of Lactobacillus gallinarum strain An101 (Tjmoutinho/Lactobacillus), a genome-scale metabolic model of Lactobacillus gallinarum: 12 reactions and 10 genes.
The model file names no subsystems; reactions are grouped by the subsystem or pathway that their identifiers have in BiGG, VMH, KEGG or MetaCyc, so a group may be only a fragment of its pathway.

- CDPparatose <=> CDPtyvelose in the cytosol. CDP-3,6-dideoxy-D-glucose 2-epimerase (EC 5.1.3.10), encoded by 52242_._8_._peg_._12.
- H2O + N-Acetyl-D-glucosamine 6-phosphate <=> Acetate + D-Glucosamine phosphate in the cytosol. N-Acetyl-D-glucosamine-6-phosphate amidohydrolase (EC 3.5.1.25), encoded by 52242_._8_._peg_._138.
- H2O + D-Glucosamine phosphate => NH3 + D-fructose-6-phosphate in the cytosol. D-glucosamine-6-phosphate aminohydrolase (ketol isomerizing) (EC 3.5.99.6), encoded by 52242_._8_._peg_._203.
- D-Glucosamine1-phosphate <=> D-Glucosamine phosphate in the cytosol. D-Glucosamine 1-phosphate 1,6-phosphomutase (EC 5.4.2.10), encoded by 52242_._8_._peg_._743.
- NADP + UDP-MurNAc <=> NADPH + H+ + UDP-N-acetylglucosamine enolpyruvate in the cytosol. UDP-N-acetylmuramate:NADP+ oxidoreductase (EC 1.1.1.158, 1.3.1.98), encoded by 52242_._8_._peg_._736.
- UDP-N-acetylglucosamine + Phosphoenolpyruvate <=> Phosphate + UDP-N-acetylglucosamine enolpyruvate in the cytosol. Phosphoenolpyruvate:UDP-N-acetyl-D-glucosamine 1-carboxyvinyl-transferase (EC 2.5.1.7), encoded by 52242_._8_._peg_._815.
- Acetyl-CoA + D-Glucosamine1-phosphate => CoA + H+ + N-Acetyl-D-glucosamine1-phosphate in the cytosol. Acetyl-CoA:D-glucosamine-1-phosphate N-acetyltransferase (EC 2.3.1.157), encoded by 52242_._8_._peg_._825 and 52242_._8_._peg_._825.
- UTP + N-Acetyl-D-glucosamine1-phosphate <=> PPi + UDP-N-acetylglucosamine in the cytosol. UTP:N-acetyl-alpha-D-glucosamine-1-phosphate uridylyltransferase (EC 2.7.7.23), encoded by 52242_._8_._peg_._825 and 52242_._8_._peg_._825.
- H2O + UDP-N-acetylglucosamine => UDP + N-Acetyl-D-mannosamine in the cytosol. UDP-N-acetyl-D-glucosamine 2-epimerase (EC 3.2.1.183, 5.1.3.14), encoded by 52242_._8_._peg_._12.
- UDP-N-acetylglucosamine <=> UDP-N-acetyl-D-galactosamine in the cytosol. UDP-N-acetyl-D-glucosamine 4-epimerase (EC 5.1.3.2, 5.1.3.7), encoded by 52242_._8_._peg_._1060 or 52242_._8_._peg_._1355.
- UDP-N-acetylglucosamine <=> UDP-N-acetyl-D-mannosamine in the cytosol. UDP-N-acetyl-D-glucosamine 2-epimerase (EC 5.1.3.14), encoded by 52242_._8_._peg_._12.
- ATP + D-Galacturonate <=> ADP + H+ + D-Galacturonate 1-phosphate in the cytosol. ATP:D-galacturonate 1-phosphotransferase (EC 2.7.1.44), encoded by 52242_._8_._peg_._53.

Subsystem: Amino sugar and nucleotide sugar metabolism